# 2-Oxocarboxylic acid metabolism - Nostoc sphaeroides
KEGG pathway nsh01210
Organism: Nostoc sphaeroides (Prokaryotes > Bacteria > Cyanobacteriota > Nostoc)
Projected from a reference pathway through KEGG orthologs, so not all of it need apply to this organism.
Class: Pathway map

Citrate cycle, first carbon oxidation, oxaloacetate => 2-oxoglutarate (module M00010, complete in this genome)
1. Oxaloacetate + Acetyl-CoA => Citrate. Citrate + CoA <=> Acetyl-CoA + H2O + Oxaloacetate (R00351, EC 2.3.3.1, 2.3.3.5). Catalysed by citrate synthase: GXM_04067.
2. Citrate => Isocitrate. Citrate <=> cis-Aconitate + H2O (R01325, EC 4.2.1.3). Catalysed by aconitate hydratase 2 / 2-methylisocitrate dehydratase: GXM_00481. Then: Isocitrate <=> cis-Aconitate + H2O (R01900, EC 4.2.1.3). Catalysed by aconitate hydratase 2 / 2-methylisocitrate dehydratase: GXM_00481. Alternatively: Citrate <=> Isocitrate (R01324, EC 4.2.1.3). Catalysed by aconitate hydratase 2 / 2-methylisocitrate dehydratase: GXM_00481.
3. Isocitrate => 2-Oxoglutarate. Isocitrate + NADP+ <=> Oxalosuccinate + NADPH + H+ (R01899, EC 1.1.1.42). Catalysed by isocitrate dehydrogenase: GXM_05420. Then: Oxalosuccinate <=> 2-Oxoglutarate + CO2 (R00268, EC 1.1.1.42). Catalysed by isocitrate dehydrogenase: GXM_05420. Alternatively: Isocitrate + NADP+ <=> 2-Oxoglutarate + CO2 + NADPH + H+ (R00267, EC 1.1.1.42). Catalysed by isocitrate dehydrogenase: GXM_05420.

Ornithine biosynthesis, glutamate => ornithine (module M00028, complete in this genome)
1. L-Glutamate => N-Acetyl-L-glutamate. Acetyl-CoA + L-Glutamate <=> CoA + N-Acetyl-L-glutamate (R00259, EC 2.3.1.1). Catalysed by amino-acid N-acetyltransferase: GXM_03663; glutamate N-acetyltransferase / amino-acid N-acetyltransferase: GXM_06827, GXM_07433.
2. N-Acetyl-L-glutamate => N-Acetyl-L-glutamate 5-phosphate. ATP + N-Acetyl-L-glutamate <=> ADP + N-Acetyl-L-glutamate 5-phosphate (R02649, EC 2.7.2.8). Catalysed by acetylglutamate kinase: GXM_01515.
3. N-Acetyl-L-glutamate 5-phosphate => N-Acetyl-L-glutamate 5-semialdehyde. N-Acetyl-L-glutamate 5-semialdehyde + Orthophosphate + NADP+ <=> N-Acetyl-L-glutamate 5-phosphate + NADPH + H+ (R03443, EC 1.2.1.38). Catalysed by N-acetyl-gamma-glutamyl-phosphate reductase: GXM_05111, GXM_06093.
4. N-Acetyl-L-glutamate 5-semialdehyde => N-Acetylornithine. N-Acetylornithine + 2-Oxoglutarate <=> N-Acetyl-L-glutamate 5-semialdehyde + L-Glutamate (R02283, EC 2.6.1.11). Catalysed by acetylornithine/N-succinyldiaminopimelate aminotransferase: GXM_00446.
5. N-Acetylornithine => L-Ornithine. N-Acetylornithine + L-Glutamate <=> L-Ornithine + N-Acetyl-L-glutamate (R02282, EC 2.3.1.35). Catalysed by glutamate N-acetyltransferase / amino-acid N-acetyltransferase: GXM_06827, GXM_07433.

Leucine biosynthesis, 2-oxoisovalerate => 2-oxoisocaproate (module M00432, complete in this genome)
1. 3-Methyl-2-oxobutanoic acid + Acetyl-CoA => alpha-Isopropylmalate. alpha-Isopropylmalate + CoA <=> Acetyl-CoA + 3-Methyl-2-oxobutanoic acid + H2O (R01213, EC 2.3.3.13). Catalysed by 2-isopropylmalate synthase: GXM_03401, GXM_05744, GXM_05814.
2. alpha-Isopropylmalate => (2R,3S)-3-Isopropylmalate. alpha-Isopropylmalate <=> 2-Isopropylmaleate + H2O (R03968, EC 4.2.1.33). Catalysed by 3-isopropylmalate/(R)-2-methylmalate dehydratase large subunit: GXM_01449; 3-isopropylmalate/(R)-2-methylmalate dehydratase small subunit: GXM_01448. Then: (2R,3S)-3-Isopropylmalate <=> 2-Isopropylmaleate + H2O (R04001, EC 4.2.1.33). Catalysed by 3-isopropylmalate/(R)-2-methylmalate dehydratase large subunit: GXM_01449; 3-isopropylmalate/(R)-2-methylmalate dehydratase small subunit: GXM_01448.
3. (2R,3S)-3-Isopropylmalate => 4-Methyl-2-oxopentanoate. (2R,3S)-3-Isopropylmalate + NAD+ <=> (2S)-2-Isopropyl-3-oxosuccinate + NADH + H+ (R04426, EC 1.1.1.85). Catalysed by 3-isopropylmalate dehydrogenase: GXM_04900. Then: 4-Methyl-2-oxopentanoate + CO2 <=> (2S)-2-Isopropyl-3-oxosuccinate (R01652). Non-enzymatic.

Pyruvate oxidation, pyruvate => acetyl-CoA (module M00307, complete in this genome)
1. Pyruvate + Thiamin diphosphate => 2-(alpha-Hydroxyethyl)thiamine diphosphate. Pyruvate + Thiamin diphosphate <=> 2-(alpha-Hydroxyethyl)thiamine diphosphate + CO2 (R00014, EC 1.2.4.1, 2.2.1.6). Catalysed by pyruvate dehydrogenase E1 component subunit alpha: GXM_06723; pyruvate dehydrogenase E1 component subunit beta: GXM_03018; acetolactate synthase I/II/III large subunit: GXM_01338, GXM_01839; acetolactate synthase I/III small subunit: GXM_03690.
2. 2-(alpha-Hydroxyethyl)thiamine diphosphate + Enzyme N6-(lipoyl)lysine <=> [Dihydrolipoyllysine-residue acetyltransferase] S-acetyldihydrolipoyllysine + Thiamin diphosphate (R03270, EC 1.2.4.1). Catalysed by pyruvate dehydrogenase E1 component subunit alpha: GXM_06723; pyruvate dehydrogenase E1 component subunit beta: GXM_03018.
3. [Dihydrolipoyllysine-residue acetyltransferase] S-acetyldihydrolipoyllysine => Acetyl-CoA + Enzyme N6-(dihydrolipoyl)lysine. Acetyl-CoA + Enzyme N6-(dihydrolipoyl)lysine <=> CoA + [Dihydrolipoyllysine-residue acetyltransferase] S-acetyldihydrolipoyllysine (R02569, EC 2.3.1.12). Catalysed by pyruvate dehydrogenase E2 component (dihydrolipoyllysine-residue acetyltransferase): GXM_03772.
  Alternative to steps 1-3: Pyruvate => Acetyl-CoA. Pyruvate + CoA + NAD+ <=> Acetyl-CoA + CO2 + NADH + H+ (R00209, EC 1.2.1.104). Catalysed by pyruvate dehydrogenase E1 component subunit alpha: GXM_06723; pyruvate dehydrogenase E1 component subunit beta: GXM_03018; dihydrolipoyl dehydrogenase: GXM_06728; pyruvate dehydrogenase E2 component (dihydrolipoyllysine-residue acetyltransferase): GXM_03772. Alternatively: 2 Reduced ferredoxin + Acetyl-CoA + CO2 + 2 H+ <=> 2 Oxidized ferredoxin + Pyruvate + CoA (R01196, EC 1.2.7.1). Catalysed by pyruvate-ferredoxin/flavodoxin oxidoreductase: GXM_06660. Alternatively: Pyruvate + CoA + Oxidized flavodoxin <=> Acetyl-CoA + CO2 + Reduced flavodoxin (R10866, EC 1.2.8.1). Catalysed by pyruvate-ferredoxin/flavodoxin oxidoreductase: GXM_06660.
4. Enzyme N6-(dihydrolipoyl)lysine => Enzyme N6-(lipoyl)lysine. Enzyme N6-(dihydrolipoyl)lysine + NAD+ <=> Enzyme N6-(lipoyl)lysine + NADH + H+ (R07618, EC 1.8.1.4). Catalysed by dihydrolipoyl dehydrogenase: GXM_06728.

Valine/isoleucine biosynthesis, pyruvate => valine / 2-oxobutanoate => isoleucine (module M00019, partly present)
1. Pyruvate => (S)-2-Acetolactate. (S)-2-Acetolactate + CO2 <=> 2 Pyruvate (R00226, EC 2.2.1.6). Catalysed by acetolactate synthase I/II/III large subunit: GXM_01338, GXM_01839; acetolactate synthase I/III small subunit: GXM_03690.
2. (S)-2-Acetolactate <=> 3-Hydroxy-3-methyl-2-oxobutanoic acid (R05071, EC 1.1.1.86). Catalysed by ketol-acid reductoisomerase: GXM_04471.
3. 3-Hydroxy-3-methyl-2-oxobutanoic acid => (R)-2,3-Dihydroxy-3-methylbutanoate. (R)-2,3-Dihydroxy-3-methylbutanoate + NADP+ <=> 3-Hydroxy-3-methyl-2-oxobutanoic acid + NADPH + H+ (R04440, EC 1.1.1.86). Catalysed by ketol-acid reductoisomerase: GXM_04471.
  Alternative to steps 2-3: (S)-2-Acetolactate => (R)-2,3-Dihydroxy-3-methylbutanoate. (R)-2,3-Dihydroxy-3-methylbutanoate + NADP+ <=> (S)-2-Acetolactate + NADPH + H+ (R04439, EC 1.1.1.86). Catalysed by ketol-acid reductoisomerase: GXM_04471.
4. (R)-2,3-Dihydroxy-3-methylbutanoate => 3-Methyl-2-oxobutanoic acid. (R)-2,3-Dihydroxy-3-methylbutanoate <=> 3-Methyl-2-oxobutanoic acid + H2O (R04441, EC 4.2.1.9). Catalysed by dihydroxy-acid dehydratase: GXM_02924, GXM_07316, GXM_09902.
5. 3-Methyl-2-oxobutanoic acid <=> L-Valine. Reaction R01214. No gene is listed for this step.
6. New starting compound: 2-Oxobutanoate => (S)-2-Aceto-2-hydroxybutanoate. Pyruvate + 2-Oxobutanoate <=> (S)-2-Aceto-2-hydroxybutanoate + CO2 (R08648, EC 2.2.1.6). Catalysed by acetolactate synthase I/II/III large subunit: GXM_01338, GXM_01839; acetolactate synthase I/III small subunit: GXM_03690.
7. (S)-2-Aceto-2-hydroxybutanoate <=> (R)-3-Hydroxy-3-methyl-2-oxopentanoate (R05069, EC 1.1.1.86). Catalysed by ketol-acid reductoisomerase: GXM_04471.
8. (R)-3-Hydroxy-3-methyl-2-oxopentanoate => (R)-2,3-Dihydroxy-3-methylpentanoate. (R)-2,3-Dihydroxy-3-methylpentanoate + NADP+ <=> (R)-3-Hydroxy-3-methyl-2-oxopentanoate + NADPH + H+ (R05068, EC 1.1.1.86). Catalysed by ketol-acid reductoisomerase: GXM_04471.
9. (R)-2,3-Dihydroxy-3-methylpentanoate => (S)-3-Methyl-2-oxopentanoic acid. (R)-2,3-Dihydroxy-3-methylpentanoate <=> (S)-3-Methyl-2-oxopentanoic acid + H2O (R05070, EC 4.2.1.9). Catalysed by dihydroxy-acid dehydratase: GXM_02924, GXM_07316, GXM_09902.
10. (S)-3-Methyl-2-oxopentanoic acid <=> L-Isoleucine. Reaction R02199. No gene is listed for this step.

Isoleucine biosynthesis, pyruvate => 2-oxobutanoate (module M00535, partly present)
1. Pyruvate => (R)-2-Methylmalate. Reaction R07399. No gene is listed for this step.
2. (R)-2-Methylmalate => 2-Methylmaleate. (R)-2-Methylmalate <=> 2-Methylmaleate + H2O (R03896, EC 4.2.1.35). Catalysed by 3-isopropylmalate/(R)-2-methylmalate dehydratase large subunit: GXM_01449; 3-isopropylmalate/(R)-2-methylmalate dehydratase small subunit: GXM_01448.
3. 2-Methylmaleate => D-erythro-3-Methylmalate. 2-Methylmaleate + H2O <=> D-erythro-3-Methylmalate (R03898, EC 4.2.1.35). Catalysed by 3-isopropylmalate/(R)-2-methylmalate dehydratase large subunit: GXM_01449; 3-isopropylmalate/(R)-2-methylmalate dehydratase small subunit: GXM_01448.
4. D-erythro-3-Methylmalate => 2-Oxobutanoate. 2-Oxobutanoate + CO2 + NADH + H+ <=> D-erythro-3-Methylmalate + NAD+ (R00994, EC 1.1.1.85). Catalysed by 3-isopropylmalate dehydrogenase: GXM_04900.

Further reactions
  L-Aspartate => 4-Phospho-L-aspartate. ATP + L-Aspartate <=> ADP + 4-Phospho-L-aspartate (R00480, EC 2.7.2.4). Catalysed by aspartate kinase: GXM_00054.
  4-Phospho-L-aspartate => L-Aspartate 4-semialdehyde. L-Aspartate 4-semialdehyde + Orthophosphate + NADP+ <=> 4-Phospho-L-aspartate + NADPH + H+ (R02291, EC 1.2.1.11). Catalysed by aspartate-semialdehyde dehydrogenase: GXM_03498.
  Links 2-Oxoglutarate + L-Phenylalanine and L-Glutamate + Phenylpyruvate. L-Phenylalanine + 2-Oxoglutarate <=> Phenylpyruvate + L-Glutamate (R00694, EC 2.6.1.1). Catalysed by aspartate aminotransferase: GXM_01824.
  Links 2-Oxoglutarate + L-Tyrosine and L-Glutamate + 3-(4-Hydroxyphenyl)pyruvate. L-Tyrosine + 2-Oxoglutarate <=> 3-(4-Hydroxyphenyl)pyruvate + L-Glutamate (R00734, EC 2.6.1.1). Catalysed by aspartate aminotransferase: GXM_01824.
  2-Oxoglutarate => Succinyl-CoA. 2-Oxoglutarate + CoA + NAD+ <=> Succinyl-CoA + CO2 + NADH + H+ (R08549, EC 1.2.1.105). Catalysed by dihydrolipoyl dehydrogenase: GXM_06728.
  2-Oxoadipate => Glutaryl-CoA. 2-Oxoadipate + CoA + NAD+ <=> Glutaryl-CoA + CO2 + NADH + H+ (R01933, EC 1.2.1.-). Catalysed by dihydrolipoyl dehydrogenase: GXM_06728.
  2-Oxoadipate <=> L-2-Aminoadipate. L-2-Aminoadipate + 2-Oxoglutarate <=> 2-Oxoadipate + L-Glutamate (R01939, EC 2.6.1.39). Catalysed by 2-aminoadipate transaminase: GXM_00641.
  3-Methyl-2-oxobutanoic acid => 2-Methylpropanoyl-CoA. 3-Methyl-2-oxobutanoic acid + CoA + NAD+ <=> 2-Methylpropanoyl-CoA + CO2 + NADH + H+ (R01210, EC 1.2.1.25). Catalysed by dihydrolipoyl dehydrogenase: GXM_06728.
  (S)-3-Methyl-2-oxopentanoic acid => (S)-2-Methylbutanoyl-CoA. (S)-3-Methyl-2-oxopentanoic acid + CoA + NAD+ <=> (S)-2-Methylbutanoyl-CoA + CO2 + NADH + H+ (R03171, EC 1.2.1.25). Catalysed by dihydrolipoyl dehydrogenase: GXM_06728.
  Oxaloacetate <=> L-Aspartate. L-Aspartate + 2-Oxoglutarate <=> Oxaloacetate + L-Glutamate (R00355, EC 2.6.1.1). Catalysed by aspartate aminotransferase: GXM_01824.
  alpha-Isopropylmalate => (2R,3S)-3-Isopropylmalate. (2R,3S)-3-Isopropylmalate <=> alpha-Isopropylmalate (R10170, EC 4.2.1.33). Catalysed by 3-isopropylmalate/(R)-2-methylmalate dehydratase large subunit: GXM_01449; 3-isopropylmalate/(R)-2-methylmalate dehydratase small subunit: GXM_01448.
  (2R,3S)-3-Isopropylmalate => 4-Methyl-2-oxopentanoate. (2R,3S)-3-Isopropylmalate + NAD+ <=> 4-Methyl-2-oxopentanoate + CO2 + NADH + H+ (R10052, EC 1.1.1.85). Catalysed by 3-isopropylmalate dehydrogenase: GXM_04900.
  4-Methyl-2-oxopentanoate => 3-Methylbutanoyl-CoA. 4-Methyl-2-oxopentanoate + CoA + NAD+ <=> 3-Methylbutanoyl-CoA + CO2 + NADH + H+ (R01651, EC 1.2.1.25). Catalysed by dihydrolipoyl dehydrogenase: GXM_06728.
  L-Alanine <=> Pyruvate. L-Alanine + Glyoxylate <=> Pyruvate + Glycine (R00369, EC 2.6.1.44, 2.6.1.-). Catalysed by alanine-glyoxylate transaminase / serine-glyoxylate transaminase / serine-pyruvate transaminase: GXM_03260; 2-aminoadipate transaminase: GXM_00641.
  2-(2'-Methylthio)ethylmalic acid <=> 3-(2'-Methylthio)ethylmalic acid (R08620, EC 4.2.1.170). Catalysed by 3-isopropylmalate/(R)-2-methylmalate dehydratase large subunit: GXM_01449.
  2-(3'-Methylthio)propylmalic acid <=> 3-(3'-Methylthio)propylmalic acid (R08624, EC 4.2.1.170). Catalysed by 3-isopropylmalate/(R)-2-methylmalate dehydratase large subunit: GXM_01449.
  2-(4'-Methylthio)butylmalic acid <=> 3-(4'-Methylthio)butylmalic acid (R08628, EC 4.2.1.170). Catalysed by 3-isopropylmalate/(R)-2-methylmalate dehydratase large subunit: GXM_01449.
  2-(5'-Methylthio)pentylmalic acid <=> 3-(5'-Methylthio)pentylmalic acid (R08634, EC 4.2.1.170). Catalysed by 3-isopropylmalate/(R)-2-methylmalate dehydratase large subunit: GXM_01449.
  2-(6'-Methylthio)hexylmalic acid <=> 3-(6'-Methylthio)hexylmalic acid (R08641, EC 4.2.1.170). Catalysed by 3-isopropylmalate/(R)-2-methylmalate dehydratase large subunit: GXM_01449.
  2-(7'-Methylthio)heptylmalic acid <=> 3-(7'-Methylthio)heptylmalic acid (R08645, EC 4.2.1.170). Catalysed by 3-isopropylmalate/(R)-2-methylmalate dehydratase large subunit: GXM_01449.

Modules complete in this genome
  Ornithine biosynthesis, glutamate => ornithine (M00028)
  Citrate cycle, first carbon oxidation, oxaloacetate => 2-oxoglutarate (M00010)
  Leucine biosynthesis, 2-oxoisovalerate => 2-oxoisocaproate (M00432)
  Pyruvate oxidation, pyruvate => acetyl-CoA (M00307)
